A KEGG organism pathway
Organism: Pantoea sp. SOD02 (Prokaryotes > Bacteria > Enterobacteria > Pantoea)
Derived from the reference map by orthology, which does not show that the pathway is active here.
Only part of this genome's gene assignments is listed here.

## Reaction sequence 1
1. L-Glutamate => L-Glutamyl-tRNA(Glu). tRNA(Glu) + L-Glutamate + ATP <=> L-Glutamyl-tRNA(Glu) + Diphosphate + AMP (R05578, EC 6.1.1.17). Catalysed by glutamyl-tRNA synthetase: gltX (NR302_13555).
2. L-Glutamyl-tRNA(Glu) => (S)-4-Amino-5-oxopentanoate. L-Glutamyl-tRNA(Glu) + NADPH + H+ <=> (S)-4-Amino-5-oxopentanoate + tRNA(Glu) + NADP+ (R04109, EC 1.2.1.70). Catalysed by glutamyl-tRNA reductase: hemA (NR302_11175).
3. (S)-4-Amino-5-oxopentanoate => 5-Aminolevulinate. 5-Aminolevulinate <=> (S)-4-Amino-5-oxopentanoate (R02272, EC 5.4.3.8). Catalysed by glutamate-1-semialdehyde 2,1-aminomutase: hemL (NR302_03975).
4. 5-Aminolevulinate => Porphobilinogen. 2 5-Aminolevulinate <=> Porphobilinogen + 2 H2O (R00036, EC 4.2.1.24). Catalysed by porphobilinogen synthase: hemB (NR302_18225).
5. Porphobilinogen => Hydroxymethylbilane. 4 Porphobilinogen + H2O <=> Hydroxymethylbilane + 4 Ammonia (R00084, EC 2.5.1.61). Catalysed by hydroxymethylbilane synthase: hemC (NR302_00830).
6. Hydroxymethylbilane => Uroporphyrinogen III. Hydroxymethylbilane <=> Uroporphyrinogen III + H2O (R03165, EC 4.2.1.75). Catalysed by uroporphyrinogen-III synthase: hemD (NR302_00825).
7. Uroporphyrinogen III => Coproporphyrinogen III. Uroporphyrinogen III <=> Coproporphyrinogen III + 4 CO2 (R03197, EC 4.1.1.37). Catalysed by uroporphyrinogen decarboxylase: hemE (NR302_01180).
8. Coproporphyrinogen III => Protoporphyrinogen IX. Coproporphyrinogen III + Oxygen <=> Protoporphyrinogen IX + 2 CO2 + 2 H2O (R03220, EC 1.3.3.3). Catalysed by coproporphyrinogen III oxidase: hemF (NR302_13695). Alternatively: Coproporphyrinogen III + 2 S-Adenosyl-L-methionine <=> Protoporphyrinogen IX + 2 CO2 + 2 L-Methionine + 2 5'-Deoxyadenosine (R06895, EC 1.3.98.3). Catalysed by oxygen-independent coproporphyrinogen III oxidase: hemN (NR302_19375).
9. Protoporphyrinogen IX => Protoporphyrin. Protoporphyrinogen IX + 3 Quinone <=> Protoporphyrin + 3 Hydroquinone (R09489, EC 1.3.5.3). Catalysed by menaquinone-dependent protoporphyrinogen oxidase: hemG (NR302_01040).
10. Protoporphyrin => Heme. Protoporphyrin + Fe2+ <=> Heme + 2 H+ (R00310, EC 4.98.1.1). Catalysed by protoporphyrin/coproporphyrin ferrochelatase: hemH (NR302_05260).

## Reaction sequence 2
1. Malonyl-[acyl-carrier protein] => Malonyl-[acp] methyl ester. S-Adenosyl-L-methionine + Malonyl-[acyl-carrier protein] <=> S-Adenosyl-L-homocysteine + Malonyl-[acp] methyl ester (R09543, EC 2.1.1.197). Catalysed by malonyl-CoA O-methyltransferase: bioC (NR302_06105).
2. Malonyl-[acp] methyl ester => 3-Ketoglutaryl-[acp] methyl ester. Malonyl-[acp] methyl ester + Malonyl-[acyl-carrier protein] <=> 3-Ketoglutaryl-[acp] methyl ester + CO2 + Acyl-carrier protein (R10115, EC 2.3.1.179, 2.3.1.41). Catalysed by 3-oxoacyl-[acyl-carrier-protein] synthase I: NR302_07420; 3-oxoacyl-[acyl-carrier-protein] synthase II: fabF (NR302_15855).
3. 3-Ketoglutaryl-[acp] methyl ester => 3-Hydroxyglutaryl-[acp] methyl ester. 3-Ketoglutaryl-[acp] methyl ester + NADPH + H+ <=> 3-Hydroxyglutaryl-[acp] methyl ester + NADP+ (R10116, EC 1.1.1.100). Catalysed by 3-oxoacyl-[acyl-carrier protein] reductase: NR302_02635.
4. 3-Hydroxyglutaryl-[acp] methyl ester => Enoylglutaryl-[acp] methyl ester. 3-Hydroxyglutaryl-[acp] methyl ester <=> Enoylglutaryl-[acp] methyl ester + H2O (R10117, EC 4.2.1.59). Catalysed by 3-hydroxyacyl-[acyl-carrier-protein] dehydratase: fabZ (NR302_04095).
5. Enoylglutaryl-[acp] methyl ester => Glutaryl-[acp] methyl ester. Enoylglutaryl-[acp] methyl ester + NADPH + H+ <=> Glutaryl-[acp] methyl ester + NADP+ (R10118, EC 1.3.1.10). Catalysed by enoyl-[acyl-carrier protein] reductase I: fabI (NR302_10160).
6. Glutaryl-[acp] methyl ester => 3-Ketopimeloyl-[acp] methyl ester. Glutaryl-[acp] methyl ester + Malonyl-[acyl-carrier protein] <=> 3-Ketopimeloyl-[acp] methyl ester + CO2 + Acyl-carrier protein (R10119, EC 2.3.1.179, 2.3.1.41). Catalysed by 3-oxoacyl-[acyl-carrier-protein] synthase I: NR302_07420; 3-oxoacyl-[acyl-carrier-protein] synthase II: fabF.
7. 3-Ketopimeloyl-[acp] methyl ester => 3-Hydroxypimeloyl-[acp] methyl ester. 3-Ketopimeloyl-[acp] methyl ester + NADPH + H+ <=> 3-Hydroxypimeloyl-[acp] methyl ester + NADP+ (R10120, EC 1.1.1.100). Catalysed by 3-oxoacyl-[acyl-carrier protein] reductase: NR302_02635.
8. 3-Hydroxypimeloyl-[acp] methyl ester => Enoylpimeloyl-[acp] methyl ester. 3-Hydroxypimeloyl-[acp] methyl ester <=> Enoylpimeloyl-[acp] methyl ester + H2O (R10121, EC 4.2.1.59). Catalysed by 3-hydroxyacyl-[acyl-carrier-protein] dehydratase: fabZ.
9. Enoylpimeloyl-[acp] methyl ester => Pimeloyl-[acyl-carrier protein] methyl ester. Enoylpimeloyl-[acp] methyl ester + NADPH + H+ <=> Pimeloyl-[acyl-carrier protein] methyl ester + NADP+ (R10122, EC 1.3.1.10). Catalysed by enoyl-[acyl-carrier protein] reductase I: fabI.
10. Pimeloyl-[acyl-carrier protein] methyl ester => Pimeloyl-[acyl-carrier protein]. Pimeloyl-[acyl-carrier protein] methyl ester + H2O <=> Pimeloyl-[acyl-carrier protein] + Methanol (R09725, EC 3.1.1.85). Catalysed by pimeloyl-[acyl-carrier protein] methyl ester esterase: bioH (NR302_18075).

## Reaction sequence 3
1. Chorismate <=> 4-Hydroxybenzoate. 4-Hydroxybenzoate + Pyruvate <=> Chorismate (R01302, EC 4.1.3.40). Catalysed by chorismate lyase: ubiC (NR302_01535).
2. 4-Hydroxybenzoate + all-trans-Polyprenyl diphosphate => 4-Hydroxy-3-polyprenylbenzoate. all-trans-Polyprenyl diphosphate + 4-Hydroxybenzoate <=> 4-Hydroxy-3-polyprenylbenzoate + Diphosphate (R05000, EC 2.5.1.39). Catalysed by 4-hydroxybenzoate polyprenyltransferase: ubiA (NR302_01540).
3. 4-Hydroxy-3-polyprenylbenzoate => 2-Polyprenylphenol. 2-Polyprenylphenol + CO2 <=> 4-Hydroxy-3-polyprenylbenzoate (R04985, EC 4.1.1.98). Catalysed by 4-hydroxy-3-polyprenylbenzoate decarboxylase: ubiD (NR302_01005).
4. 2-Polyprenylphenol => 2-Polyprenyl-6-hydroxyphenol. 2-Polyprenylphenol + NADPH + H+ + Oxygen <=> 2-Polyprenyl-6-hydroxyphenol + NADP+ + H2O (R08768, EC 1.14.13.240). Catalysed by 2-polyprenylphenol 6-hydroxylase: ubiI (NR302_15415).
5. 2-Polyprenyl-6-hydroxyphenol => 2-Polyprenyl-6-methoxyphenol. 2-Polyprenyl-6-hydroxyphenol + S-Adenosyl-L-methionine <=> 2-Polyprenyl-6-methoxyphenol + S-Adenosyl-L-homocysteine (R08769, EC 2.1.1.222). Catalysed by 2-polyprenyl-6-hydroxyphenyl methylase / 3-demethylubiquinone-9 3-methyltransferase: ubiG (NR302_12915).
6. 2-Polyprenyl-6-methoxyphenol => 2-Methoxy-6-all-trans-polyprenyl-1,4-benzoquinol. 2-Polyprenyl-6-methoxyphenol + Oxygen <=> 2-Methoxy-6-all-trans-polyprenyl-1,4-benzoquinol + H2O (R12658, EC 1.14.13.-). Catalysed by 2-octaprenyl-6-methoxyphenol hydroxylase: ubiH (NR302_15420).
7. 2-Methoxy-6-all-trans-polyprenyl-1,4-benzoquinol => 5-Methoxy-2-methyl-3-(all-trans-polyprenyl)benzene-1,4-diol. S-Adenosyl-L-methionine + 2-Methoxy-6-all-trans-polyprenyl-1,4-benzoquinol <=> S-Adenosyl-L-homocysteine + 5-Methoxy-2-methyl-3-(all-trans-polyprenyl)benzene-1,4-diol (R09737, EC 2.1.1.201). Catalysed by demethylmenaquinone methyltransferase / 2-methoxy-6-polyprenyl-1,4-benzoquinol methylase: ubiE (NR302_00960).
8. 5-Methoxy-2-methyl-3-(all-trans-polyprenyl)benzene-1,4-diol => 3-Demethylubiquinol. 5-Methoxy-2-methyl-3-(all-trans-polyprenyl)benzene-1,4-diol + Reduced acceptor + Oxygen <=> 3-Demethylubiquinol + Acceptor + H2O (R12067, EC 1.14.99.60). Catalysed by 3-demethoxyubiquinol 3-hydroxylase: ubiF (NR302_05695).
9. 3-Demethylubiquinol => Ubiquinol. S-Adenosyl-L-methionine + 3-Demethylubiquinol <=> S-Adenosyl-L-homocysteine + Ubiquinol (R12657, EC 2.1.1.64). Catalysed by 2-polyprenyl-6-hydroxyphenyl methylase / 3-demethylubiquinone-9 3-methyltransferase: ubiG.

## Reaction sequence 4 (genes listed for only part of it)
1. GTP => Formamidopyrimidine nucleoside triphosphate. GTP + H2O <=> Formamidopyrimidine nucleoside triphosphate (R00428, EC 3.5.4.16). Catalysed by GTP cyclohydrolase IA: folE (NR302_12635).
2. Formamidopyrimidine nucleoside triphosphate => 2,5-Diaminopyrimidine nucleoside triphosphate. Formamidopyrimidine nucleoside triphosphate + H2O <=> 2,5-Diaminopyrimidine nucleoside triphosphate + Formate (R05046, EC 3.5.4.16). Catalysed by GTP cyclohydrolase IA: folE.
3. 2,5-Diaminopyrimidine nucleoside triphosphate <=> 2,5-Diamino-6-(5'-triphosphoryl-3',4'-trihydroxy-2'-oxopentyl)-amino-4-oxopyrimidine (R05048, EC 3.5.4.16). Catalysed by GTP cyclohydrolase IA: folE.
4. 2,5-Diamino-6-(5'-triphosphoryl-3',4'-trihydroxy-2'-oxopentyl)-amino-4-oxopyrimidine => 7,8-Dihydroneopterin 3'-triphosphate. 7,8-Dihydroneopterin 3'-triphosphate + H2O <=> 2,5-Diamino-6-(5'-triphosphoryl-3',4'-trihydroxy-2'-oxopentyl)-amino-4-oxopyrimidine (R04639, EC 3.5.4.16). Catalysed by GTP cyclohydrolase IA: folE.
5. 7,8-Dihydroneopterin 3'-triphosphate => Dihydroneopterin phosphate. 7,8-Dihydroneopterin 3'-triphosphate + H2O <=> Dihydroneopterin phosphate + Diphosphate (R04638, EC 3.6.1.67). Catalysed by dihydroneopterin triphosphate diphosphatase: nudB (NR302_10940).
6. Dihydroneopterin phosphate => 7,8-Dihydroneopterin. Reaction R04621.
- Alternative to steps 5-6: 7,8-Dihydroneopterin 3'-triphosphate => 7,8-Dihydroneopterin. 7,8-Dihydroneopterin 3'-triphosphate + 3 H2O <=> 7,8-Dihydroneopterin + 3 Orthophosphate (R04620, EC 3.1.3.1). Catalysed by alkaline phosphatase: phoA (NR302_11330).
7. 7,8-Dihydroneopterin => 6-(Hydroxymethyl)-7,8-dihydropterin. 7,8-Dihydroneopterin <=> Glycolaldehyde + 6-(Hydroxymethyl)-7,8-dihydropterin (R03504, EC 4.1.2.25). Catalysed by 7,8-dihydroneopterin aldolase/epimerase/oxygenase: folB (NR302_16370).
8. 6-(Hydroxymethyl)-7,8-dihydropterin => 6-Hydroxymethyl-7,8-dihydropterin diphosphate. ATP + 6-(Hydroxymethyl)-7,8-dihydropterin <=> AMP + 6-Hydroxymethyl-7,8-dihydropterin diphosphate (R03503, EC 2.7.6.3). Catalysed by 2-amino-4-hydroxy-6-hydroxymethyldihydropteridine diphosphokinase: folK (NR302_03915).
9. From the product of step 7: 6-(Hydroxymethyl)-7,8-dihydropterin => Dihydropteroate. 6-(Hydroxymethyl)-7,8-dihydropterin + 4-Aminobenzoate <=> Dihydropteroate + H2O (R03066, EC 2.5.1.15). Catalysed by dihydropteroate synthase: folP (NR302_02565).
10. From the product of step 8: 6-Hydroxymethyl-7,8-dihydropterin diphosphate => Dihydropteroate. 6-Hydroxymethyl-7,8-dihydropterin diphosphate + 4-Aminobenzoate <=> Diphosphate + Dihydropteroate (R03067, EC 2.5.1.15). Catalysed by dihydropteroate synthase: folP.
11. Dihydropteroate => Dihydrofolate. ATP + Dihydropteroate + L-Glutamate <=> ADP + Orthophosphate + Dihydrofolate (R02237, EC 6.3.2.12, 6.3.2.17). Catalysed by dihydrofolate synthase / folylpolyglutamate synthase: folC (NR302_13145).
12. Dihydrofolate <=> Tetrahydrofolate. Tetrahydrofolate + NAD+ <=> Dihydrofolate + NADH + H+ (R00936, EC 1.5.1.3). Catalysed by dihydrofolate reductase: folA (NR302_03510). Alternatively: Tetrahydrofolate + NADP+ <=> Dihydrofolate + NADPH + H+ (R00939, EC 1.5.1.3). Catalysed by dihydrofolate reductase: folA.

## Reaction sequence 5
1. L-Glutamyl-tRNA(Glu) => (S)-4-Amino-5-oxopentanoate. Reaction R04109 (hemA), as in step 2 of reaction sequence 1.
2. (S)-4-Amino-5-oxopentanoate => 5-Aminolevulinate. Reaction R02272 (hemL), as in step 3 of reaction sequence 1.
3. 5-Aminolevulinate => Porphobilinogen. Reaction R00036 (hemB), as in step 4 of reaction sequence 1.
4. Porphobilinogen => Hydroxymethylbilane. Reaction R00084 (hemC), as in step 5 of reaction sequence 1.
5. Hydroxymethylbilane => Uroporphyrinogen III. Reaction R03165 (hemD), as in step 6 of reaction sequence 1.
6. Uroporphyrinogen III => Precorrin 2. 2 S-Adenosyl-L-methionine + Uroporphyrinogen III <=> 2 S-Adenosyl-L-homocysteine + Precorrin 2 (R03194, EC 2.1.1.107). Catalysed by uroporphyrin-III C-methyltransferase / precorrin-2 dehydrogenase / sirohydrochlorin ferrochelatase: cysG (NR302_14925), cysG (NR302_17940); uroporphyrin-III C-methyltransferase: hemX (NR302_00820).
7. Precorrin 2 => Sirohydrochlorin. Precorrin 2 + NAD+ <=> Sirohydrochlorin + NADH + H+ (R03947, EC 1.3.1.76). Catalysed by uroporphyrin-III C-methyltransferase / precorrin-2 dehydrogenase / sirohydrochlorin ferrochelatase: cysG.
8. Sirohydrochlorin => Siroheme. Siroheme + 2 H+ <=> Fe2+ + Sirohydrochlorin (R02864, EC 4.99.1.4). Catalysed by uroporphyrin-III C-methyltransferase / precorrin-2 dehydrogenase / sirohydrochlorin ferrochelatase: cysG.

## Reaction sequence 6 (genes listed for only part of it)
1. D-Erythrose 4-phosphate <=> 4-Phospho-D-erythronate. D-Erythrose 4-phosphate + NAD+ + H2O <=> 4-Phospho-D-erythronate + NADH + H+ (R01825, EC 1.2.1.72). Catalysed by D-erythrose 4-phosphate dehydrogenase: epd (NR302_15505).
2. 4-Phospho-D-erythronate <=> 2-Oxo-3-hydroxy-4-phosphobutanoate. 4-Phospho-D-erythronate + NAD+ <=> 2-Oxo-3-hydroxy-4-phosphobutanoate + NADH + H+ (R04210, EC 1.1.1.290). Catalysed by erythronate-4-phosphate dehydrogenase: pdxB (NR302_13170).
3. 2-Oxo-3-hydroxy-4-phosphobutanoate <=> O-Phospho-4-hydroxy-L-threonine. O-Phospho-4-hydroxy-L-threonine + 2-Oxoglutarate <=> 2-Oxo-3-hydroxy-4-phosphobutanoate + L-Glutamate (R05085, EC 2.6.1.52). Catalysed by phosphoserine aminotransferase: serC (NR302_06885).
4. O-Phospho-4-hydroxy-L-threonine => 2-Amino-3-oxo-4-phosphonooxybutyrate. O-Phospho-4-hydroxy-L-threonine + NAD+ <=> 2-Amino-3-oxo-4-phosphonooxybutyrate + NADH + H+ (R05681, EC 1.1.1.262). Catalysed by 4-hydroxythreonine-4-phosphate dehydrogenase: pdxA (NR302_03530).
5. 2-Amino-3-oxo-4-phosphonooxybutyrate => 3-Amino-2-oxopropyl phosphate. 2-Amino-3-oxo-4-phosphonooxybutyrate <=> 3-Amino-2-oxopropyl phosphate + CO2 (R07406, EC 1.1.1.262). Catalysed by 4-hydroxythreonine-4-phosphate dehydrogenase: pdxA.
6. 3-Amino-2-oxopropyl phosphate => Pyridoxine phosphate. 3-Amino-2-oxopropyl phosphate + 1-Deoxy-D-xylulose 5-phosphate <=> Pyridoxine phosphate + Orthophosphate + 2 H2O (R05838, EC 2.6.99.2). Catalysed by pyridoxine 5-phosphate synthase: pdxJ (NR302_14245).
7. Pyridoxine phosphate => Pyridoxal phosphate. Reaction R00278.

## Reaction sequence 7 (genes listed for only part of it)
1. GTP => 2,5-Diamino-6-(5-phospho-D-ribosylamino)pyrimidin-4(3H)-one. GTP + 4 H2O <=> Formate + 2,5-Diamino-6-(5-phospho-D-ribosylamino)pyrimidin-4(3H)-one + 2 Orthophosphate (R00425, EC 3.5.4.25). Catalysed by GTP cyclohydrolase II: ribA (NR302_10250).
2. 2,5-Diamino-6-(5-phospho-D-ribosylamino)pyrimidin-4(3H)-one => 5-Amino-6-(5'-phosphoribosylamino)uracil. 2,5-Diamino-6-(5-phospho-D-ribosylamino)pyrimidin-4(3H)-one + H2O <=> 5-Amino-6-(5'-phosphoribosylamino)uracil + Ammonia (R03459, EC 3.5.4.26). Catalysed by diaminohydroxyphosphoribosylaminopyrimidine deaminase / 5-amino-6-(5-phosphoribosylamino)uracil reductase: ribD (NR302_04920).
3. 5-Amino-6-(5'-phosphoribosylamino)uracil => 5-Amino-6-(5'-phospho-D-ribitylamino)uracil. 5-Amino-6-(5'-phospho-D-ribitylamino)uracil + NADP+ <=> 5-Amino-6-(5'-phosphoribosylamino)uracil + NADPH + H+ (R03458, EC 1.1.1.193). Catalysed by diaminohydroxyphosphoribosylaminopyrimidine deaminase / 5-amino-6-(5-phosphoribosylamino)uracil reductase: ribD.
4. 5-Amino-6-(5'-phospho-D-ribitylamino)uracil => 5-Amino-6-(1-D-ribitylamino)uracil. 5-Amino-6-(5'-phospho-D-ribitylamino)uracil + H2O <=> 5-Amino-6-(1-D-ribitylamino)uracil + Orthophosphate (R07280, EC 3.1.3.104). Catalysed by FMN hydrolase / 5-amino-6-(5-phospho-D-ribitylamino)uracil phosphatase: yigB (NR302_00860).
5. New starting compound: D-Ribulose 5-phosphate => L-3,4-Dihydroxybutan-2-one 4-phosphate. D-Ribulose 5-phosphate <=> L-3,4-Dihydroxybutan-2-one 4-phosphate + Formate (R07281, EC 4.1.99.12). Catalysed by 3,4-dihydroxy 2-butanone 4-phosphate synthase: ribB (NR302_16330).
6. 5-Amino-6-(1-D-ribitylamino)uracil + L-3,4-Dihydroxybutan-2-one 4-phosphate => 6,7-Dimethyl-8-(D-ribityl)lumazine. Reaction R04457.
7. 6,7-Dimethyl-8-(D-ribityl)lumazine => Riboflavin. Reaction R00066.
8. Riboflavin => FMN. Reaction R00549.
9. FMN => FAD. Reaction R00161.

## Reaction sequence 8
1. UMP <=> UDP. ATP + UMP <=> ADP + UDP (R00158, EC 2.7.4.22). Catalysed by uridylate kinase: pyrH (NR302_04050).
2. UDP <=> UTP. ATP + UDP <=> ADP + UTP (R00156, EC 2.7.4.6). Catalysed by nucleoside-diphosphate kinase: ndk (NR302_14105).
3. UTP => CTP. ATP + UTP + Ammonia <=> ADP + Orthophosphate + CTP (R00571, EC 6.3.4.2). Catalysed by CTP synthase: pyrG (NR302_14975). Alternatively: ATP + UTP + L-Glutamine + H2O <=> ADP + Orthophosphate + CTP + L-Glutamate (R00573, EC 6.3.4.2). Catalysed by CTP synthase: pyrG.
4. CTP <=> CDP. ATP + CDP <=> ADP + CTP (R00570, EC 2.7.4.6). Catalysed by nucleoside-diphosphate kinase: ndk.

## Reaction sequence 9
1. L-Aspartate => Iminoaspartate. L-Aspartate + Oxygen <=> Iminoaspartate + Hydrogen peroxide (R00481, EC 1.4.3.16). Catalysed by L-aspartate oxidase: nadB (NR302_14295).
2. Iminoaspartate => Quinolinate. Quinolinate + 2 H2O + Orthophosphate <=> Iminoaspartate + Glycerone phosphate (R04292, EC 2.5.1.72). Catalysed by quinolinate synthase: nadA (NR302_05990).
3. Quinolinate => Nicotinate D-ribonucleotide. Nicotinate D-ribonucleotide + Diphosphate + CO2 <=> Quinolinate + 5-Phospho-alpha-D-ribose 1-diphosphate (R03348, EC 2.4.2.19). Catalysed by nicotinate-nucleotide pyrophosphorylase (carboxylating): nadC (NR302_03765).
4. Nicotinate D-ribonucleotide => Deamino-NAD+. ATP + Nicotinate D-ribonucleotide <=> Diphosphate + Deamino-NAD+ (R03005, EC 2.7.7.18). Catalysed by nicotinate-nucleotide adenylyltransferase: nadD (NR302_05625).
5. Deamino-NAD+ => NAD+. ATP + Deamino-NAD+ + Ammonia <=> AMP + Diphosphate + NAD+ (R00189, EC 6.3.1.5). Catalysed by NAD+ synthase: nadE (NR302_08345).

## Reaction sequence 10
1. Pimeloyl-[acyl-carrier protein] => 8-Amino-7-oxononanoate. Pimeloyl-[acyl-carrier protein] + L-Alanine <=> 8-Amino-7-oxononanoate + Acyl-carrier protein + CO2 (R10124, EC 2.3.1.47). Catalysed by 8-amino-7-oxononanoate synthase: bioF (NR302_06100).
2. New starting compound: Pimeloyl-CoA => 8-Amino-7-oxononanoate. Pimeloyl-CoA + L-Alanine <=> 8-Amino-7-oxononanoate + CoA + CO2 (R03210, EC 2.3.1.47). Catalysed by 8-amino-7-oxononanoate synthase: bioF.
3. 8-Amino-7-oxononanoate => 7,8-Diaminononanoate. S-Adenosyl-L-methionine + 8-Amino-7-oxononanoate <=> S-Adenosyl-4-methylthio-2-oxobutanoate + 7,8-Diaminononanoate (R03231, EC 2.6.1.62). Catalysed by adenosylmethionine---8-amino-7-oxononanoate aminotransferase: bioA (NR302_06090).
4. 7,8-Diaminononanoate => Dethiobiotin. ATP + 7,8-Diaminononanoate + CO2 <=> ADP + Orthophosphate + Dethiobiotin (R03182, EC 6.3.3.3). Catalysed by dethiobiotin synthetase: bioD (NR302_06110), bioD (NR302_09755).
5. Dethiobiotin => Biotin. Dethiobiotin + Sulfur donor + 2 S-Adenosyl-L-methionine + 2 e- + 2 H+ <=> Biotin + 2 L-Methionine + 2 5'-Deoxyadenosine (R01078, EC 2.8.1.6). Catalysed by biotin synthase: bioB (NR302_06095).

## Reaction sequence 11
1. Octanoyl-[acp] => [Lipoyl-carrier protein E2]-N6-octanoyl-L-lysine. Octanoyl-[acp] + Lipoyl-carrier protein E2 <=> [Lipoyl-carrier protein E2]-N6-octanoyl-L-lysine + Acyl-carrier protein (R12427, EC 2.3.1.181). Catalysed by lipoyl(octanoyl) transferase: lipB (NR302_05585).
2. [Lipoyl-carrier protein E2]-N6-octanoyl-L-lysine => Enzyme N6-(dihydrolipoyl)lysine. [Lipoyl-carrier protein E2]-N6-octanoyl-L-lysine + [Fe-S] cluster scaffold protein carrying a [4Fe-4S]2+ cluster + 2 S-Adenosyl-L-methionine + 2 Reduced [2Fe-2S] ferredoxin + 8 H+ <=> Enzyme N6-(dihydrolipoyl)lysine + [Fe-S] cluster scaffold protein + 2 Hydrogen sulfide + 4 Fe2+ + 2 L-Methionine + 2 5'-Deoxyadenosine + 2 Oxidized [2Fe-2S] ferredoxin (R12423, EC 2.8.1.8). Catalysed by lipoyl synthase: lipA (NR302_05580).
3. From the substrate of step 1: Octanoyl-[acp] => [Glycine cleavage system H]-N6-octanoyl-L-lysine. Octanoyl-[acp] + Glycine cleavage system H <=> [Glycine cleavage system H]-N6-octanoyl-L-lysine + Acyl-carrier protein (R12428, EC 2.3.1.181). Catalysed by lipoyl(octanoyl) transferase: lipB.
4. [Glycine cleavage system H]-N6-octanoyl-L-lysine => Dihydrolipoylprotein. [Glycine cleavage system H]-N6-octanoyl-L-lysine + [Fe-S] cluster scaffold protein carrying a [4Fe-4S]2+ cluster + 2 S-Adenosyl-L-methionine + 2 Reduced [2Fe-2S] ferredoxin + 8 H+ <=> Dihydrolipoylprotein + [Fe-S] cluster scaffold protein + 2 Hydrogen sulfide + 4 Fe2+ + 2 L-Methionine + 2 5'-Deoxyadenosine + 2 Oxidized [2Fe-2S] ferredoxin (R12424, EC 2.8.1.8). Catalysed by lipoyl synthase: lipA.

## Reaction sequence 12 (genes listed for only part of it)
1. IMP => N6-(1,2-Dicarboxyethyl)-AMP. Reaction R01135.
2. N6-(1,2-Dicarboxyethyl)-AMP => AMP. N6-(1,2-Dicarboxyethyl)-AMP <=> Fumarate + AMP (R01083, EC 4.3.2.2). Catalysed by adenylosuccinate lyase: purB (NR302_07840).
3. AMP => ADP. ATP + AMP <=> 2 ADP (R00127, EC 2.7.4.3). Catalysed by adenylate kinase: adk (NR302_05255).
4. ADP => ATP. ATP + NDP <=> ADP + Nucleoside triphosphate (R00331, EC 2.7.4.6). Catalysed by nucleoside-diphosphate kinase: ndk.

## Reaction sequence 13 (genes listed for only part of it)
1. L-Valine <=> 3-Methyl-2-oxobutanoic acid. Reaction R01214.
2. 3-Methyl-2-oxobutanoic acid => 2-Dehydropantoate. 5,10-Methylenetetrahydrofolate + 3-Methyl-2-oxobutanoic acid + H2O <=> Tetrahydrofolate + 2-Dehydropantoate (R01226, EC 2.1.2.11). Catalysed by 3-methyl-2-oxobutanoate hydroxymethyltransferase: panB (NR302_03910), panB (NR302_14430).
3. 2-Dehydropantoate => (R)-Pantoate. Reaction R02472.
4. New starting compound: L-Aspartate => beta-Alanine. L-Aspartate <=> beta-Alanine + CO2 (R00489, EC 4.1.1.11). Catalysed by aspartate 1-decarboxylase: panD (NR302_03900).
5. (R)-Pantoate + beta-Alanine => Pantothenate. ATP + (R)-Pantoate + beta-Alanine <=> AMP + Diphosphate + Pantothenate (R02473, EC 6.3.2.1). Catalysed by pantoate--beta-alanine ligase: panC (NR302_03905).

## Reaction sequence 14 (genes listed for only part of it)
1. Pantothenate => D-4'-Phosphopantothenate. ATP + Pantothenate <=> ADP + D-4'-Phosphopantothenate (R03018, EC 2.7.1.33). Catalysed by type I pantothenate kinase: coaA (NR302_01075).
2. D-4'-Phosphopantothenate => (R)-4'-Phosphopantothenoyl-L-cysteine. Reaction R04230 or R04231.
3. (R)-4'-Phosphopantothenoyl-L-cysteine => Pantetheine 4'-phosphate. Reaction R03269.
4. Pantetheine 4'-phosphate => Dephospho-CoA. ATP + Pantetheine 4'-phosphate <=> Diphosphate + Dephospho-CoA (R03035, EC 2.7.7.3). Catalysed by pantetheine-phosphate adenylyltransferase: coaD (NR302_19065).
5. Dephospho-CoA => CoA. ATP + Dephospho-CoA <=> ADP + CoA (R00130, EC 2.7.1.24). Catalysed by dephospho-CoA kinase: coaE (NR302_03740).

## Reaction sequence 15
1. L-Glutamate => gamma-L-Glutamyl-L-cysteine. ATP + L-Glutamate + L-Cysteine <=> ADP + Orthophosphate + gamma-L-Glutamyl-L-cysteine (R00894, EC 6.3.2.2). Catalysed by glutamate---cysteine ligase: gshA (NR302_14765).
2. gamma-L-Glutamyl-L-cysteine => Glutathione. ATP + gamma-L-Glutamyl-L-cysteine + Glycine <=> ADP + Orthophosphate + Glutathione (R00497, EC 6.3.2.3). Catalysed by glutathione synthase: gshB (NR302_15640).

## Reaction sequence 16 (genes listed for only part of it)
1. Sulfur-carrier protein => Adenylyl-[sulfur-carrier protein]. Reaction R07459.
2. Adenylyl-[sulfur-carrier protein] => Thiocarboxy-[sulfur-carrier protein]. [Enzyme]-S-sulfanylcysteine + Adenylyl-[sulfur-carrier protein] + Reduced acceptor <=> AMP + Thiocarboxy-[sulfur-carrier protein] + [Enzyme]-cysteine + Acceptor (R07461, EC 2.8.1.4). Catalysed by tRNA uracil 4-sulfurtransferase: thiI (NR302_04960).
3. New starting compound: L-Tyrosine => Iminoglycine. Reaction R10246.
4. 1-Deoxy-D-xylulose 5-phosphate + Iminoglycine + Thiocarboxy-[sulfur-carrier protein] => 2-[(2R,5Z)-2-Carboxy-4-methylthiazol-5(2H)-ylidene]ethyl phosphate. Reaction R10247.
5. 2-[(2R,5Z)-2-Carboxy-4-methylthiazol-5(2H)-ylidene]ethyl phosphate => 2-(2-Carboxy-4-methylthiazol-5-yl)ethyl phosphate. Reaction R09977.
6. New starting compound: Aminoimidazole ribotide => 4-Amino-2-methyl-5-(phosphooxymethyl)pyrimidine. Aminoimidazole ribotide + S-Adenosyl-L-methionine <=> 4-Amino-2-methyl-5-(phosphooxymethyl)pyrimidine + 5'-Deoxyadenosine + L-Methionine + Formate + CO (R03472, EC 4.1.99.17). Catalysed by phosphomethylpyrimidine synthase: thiC (NR302_01165).
7. 4-Amino-2-methyl-5-(phosphooxymethyl)pyrimidine => 4-Amino-5-hydroxymethyl-2-methylpyrimidine diphosphate. ATP + 4-Amino-2-methyl-5-(phosphooxymethyl)pyrimidine <=> ADP + 4-Amino-5-hydroxymethyl-2-methylpyrimidine diphosphate (R04509, EC 2.7.4.7). Catalysed by hydroxymethylpyrimidine/phosphomethylpyrimidine kinase: thiD (NR302_12460).
8. 4-Amino-5-hydroxymethyl-2-methylpyrimidine diphosphate + 2-(2-Carboxy-4-methylthiazol-5-yl)ethyl phosphate => Thiamin monophosphate. 4-Amino-5-hydroxymethyl-2-methylpyrimidine diphosphate + 2-(2-Carboxy-4-methylthiazol-5-yl)ethyl phosphate <=> Thiamin monophosphate + Diphosphate + CO2 (R10712, EC 2.5.1.3). Catalysed by thiamine-phosphate pyrophosphorylase: thiE (NR302_01160).
9. Thiamin monophosphate => Thiamin diphosphate. ATP + Thiamin monophosphate <=> ADP + Thiamin diphosphate (R00617, EC 2.7.4.16). Catalysed by thiamine-monophosphate kinase: thiL (NR302_04935).

## Reaction sequence 17 (genes listed for only part of it)
1. L-Glutamine => Carbamoyl phosphate. 2 ATP + L-Glutamine + HCO3- + H2O <=> 2 ADP + Orthophosphate + L-Glutamate + Carbamoyl phosphate (R00575, EC 6.3.5.5). Catalysed by carbamoyl-phosphate synthase large subunit: carB (NR302_03500); carbamoyl-phosphate synthase small subunit: carA (NR302_03495).
2. Carbamoyl phosphate => N-Carbamoyl-L-aspartate. Carbamoyl phosphate + L-Aspartate <=> Orthophosphate + N-Carbamoyl-L-aspartate (R01397, EC 2.1.3.2). Catalysed by aspartate carbamoyltransferase catalytic subunit: pyrB (NR302_02710); aspartate carbamoyltransferase regulatory subunit: pyrI (NR302_02705).
3. N-Carbamoyl-L-aspartate => (S)-Dihydroorotate. Reaction R01993.
4. (S)-Dihydroorotate => Orotate. (S)-Dihydroorotate + Quinone <=> Orotate + Hydroquinone (R01868, EC 1.3.5.2). Catalysed by dihydroorotate dehydrogenase: pyrD (NR302_07050).
5. Orotate + 5-Phospho-alpha-D-ribose 1-diphosphate => Orotidine 5'-phosphate. Orotidine 5'-phosphate + Diphosphate <=> Orotate + 5-Phospho-alpha-D-ribose 1-diphosphate (R01870, EC 2.4.2.10). Catalysed by orotate phosphoribosyltransferase: pyrE (NR302_19105).
6. Orotidine 5'-phosphate => UMP. Orotidine 5'-phosphate <=> UMP + CO2 (R00965, EC 4.1.1.23). Catalysed by orotidine-5'-phosphate decarboxylase: pyrF (NR302_10230).

## Reaction sequence 18 (genes listed for only part of it)
1. GTP => (8S)-3',8-Cyclo-7,8-dihydroguanosine 5'-triphosphate. GTP + S-Adenosyl-L-methionine + Reduced acceptor <=> (8S)-3',8-Cyclo-7,8-dihydroguanosine 5'-triphosphate + 5'-Deoxyadenosine + L-Methionine + Acceptor (R09394, EC 4.1.99.22). Catalysed by GTP 3',8-cyclase: moaA (NR302_06130).
2. (8S)-3',8-Cyclo-7,8-dihydroguanosine 5'-triphosphate => Precursor Z. (8S)-3',8-Cyclo-7,8-dihydroguanosine 5'-triphosphate + H2O <=> Precursor Z + Diphosphate (R11372, EC 4.6.1.17). Catalysed by cyclic pyranopterin monophosphate synthase: moaC (NR302_06140).
3. Precursor Z => Molybdopterin. Precursor Z + 2 Thiocarboxy-[sulfur-carrier protein] <=> Molybdopterin + 2 Sulfur-carrier protein (R09395, EC 2.8.1.12). Catalysed by molybdopterin synthase catalytic subunit: moaE (NR302_06150).
4. Molybdopterin => Adenylated molybdopterin. ATP + Molybdopterin <=> Diphosphate + Adenylated molybdopterin (R09726, EC 2.7.7.75). Catalysed by molybdopterin adenylyltransferase: moaB (NR302_06135); molybdopterin adenylyltransferase: mog (NR302_03420).
5. Adenylated molybdopterin => Molybdoenzyme molybdenum cofactor. Reaction R09735.

## Further reactions
- Demethylmenaquinol => Menaquinol. Demethylmenaquinol + S-Adenosyl-L-methionine <=> Menaquinol + S-Adenosyl-L-homocysteine (R09736, EC 2.1.1.163). Catalysed by demethylmenaquinone methyltransferase / 2-methoxy-6-polyprenyl-1,4-benzoquinol methylase: ubiE.
- Cob(II)yrinate a,c diamide => Adenosyl cobyrinate a,c diamide. 2 ATP + 2 Cob(II)yrinate a,c diamide + [Reduced NADPH---hemoprotein reductase] <=> 2 Triphosphate + 2 Adenosyl cobyrinate a,c diamide + [Oxidized NADPH---hemoprotein reductase] (R12184, EC 2.5.1.17). Catalysed by cob(I)alamin adenosyltransferase: cobO (NR302_10295).
- Coproporphyrin III => Fe-coproporphyrin III. Fe-coproporphyrin III + 2 H+ <=> Coproporphyrin III + Fe2+ (R11329, EC 4.99.1.9). Catalysed by protoporphyrin/coproporphyrin ferrochelatase: hemH.
- D-Fructose 6-phosphate => D-Mannose 6-phosphate. D-Mannose 6-phosphate <=> D-Fructose 6-phosphate (R00772, EC 5.3.1.8). Catalysed by mannose-6-phosphate isomerase: manA (NR302_08875).
- D-Glucose 1-phosphate => UDP-glucose. UTP + D-Glucose 1-phosphate <=> Diphosphate + UDP-glucose (R00289, EC 2.7.7.9). Catalysed by UTP--glucose-1-phosphate uridylyltransferase: galU (NR302_10460), galF (NR302_12265).
- Thiamin monophosphate => Thiamine. Thiamin monophosphate + H2O <=> Thiamine + Orthophosphate (R02135, EC 3.1.3.1). Catalysed by alkaline phosphatase: phoA.
- 8-Amino-7-(carboxyamino)nonanoate => Dethiobiotin. 8-Amino-7-(carboxyamino)nonanoate + ATP <=> Dethiobiotin + ADP + Orthophosphate (R12934, EC 6.3.3.3). Catalysed by dethiobiotin synthetase: bioD.
- 5,10-Methylenetetrahydrofolate <=> 5,10-Methenyltetrahydrofolate. 5,10-Methylenetetrahydrofolate + NADP+ <=> 5,10-Methenyltetrahydrofolate + NADPH (R01220, EC 1.5.1.5). Catalysed by methylenetetrahydrofolate dehydrogenase (NADP+) / methenyltetrahydrofolate cyclohydrolase: folD (NR302_05385).
- 5,10-Methenyltetrahydrofolate <=> 10-Formyltetrahydrofolate. 5,10-Methenyltetrahydrofolate + H2O <=> 10-Formyltetrahydrofolate + H+ (R01655, EC 3.5.4.9). Catalysed by methylenetetrahydrofolate dehydrogenase (NADP+) / methenyltetrahydrofolate cyclohydrolase: folD.
- Chorismate => 4-Amino-4-deoxychorismate. Chorismate + L-Glutamine <=> 4-Amino-4-deoxychorismate + L-Glutamate (R01716, EC 2.6.1.85). Catalysed by para-aminobenzoate synthetase component I: pabB (NR302_10685).
- 4-Amino-4-deoxychorismate => 4-Aminobenzoate. 4-Amino-4-deoxychorismate <=> 4-Aminobenzoate + Pyruvate (R05553, EC 4.1.3.38). Catalysed by 4-amino-4-deoxychorismate lyase: pabC (NR302_07690).
- Phylloquinone => Phylloquinol. Phylloquinone + NADH + H+ <=> Phylloquinol + NAD+ (R03816, EC 1.6.5.2). Catalysed by NAD(P)H dehydrogenase (quinone): wrbA (NR302_07205).
- Heme => Heme O. Heme + H2O + trans,trans-Farnesyl diphosphate <=> Heme O + Diphosphate (R07411, EC 2.5.1.141). Catalysed by heme o synthase: cyoE (NR302_05000).
- GTP => 7,8-Dihydroneopterin 3'-triphosphate. GTP + H2O <=> 7,8-Dihydroneopterin 3'-triphosphate + Formate (R00424, EC 3.5.4.16). Catalysed by GTP cyclohydrolase IA: folE.
- 7,8-Dihydroneopterin 3'-triphosphate => 6-Pyruvoyltetrahydropterin. 7,8-Dihydroneopterin 3'-triphosphate <=> 6-Pyruvoyltetrahydropterin + Triphosphate (R04286, EC 4.2.3.12). Catalysed by 6-pyruvoyltetrahydropterin/6-carboxytetrahydropterin synthase: queD (NR302_14955).
- 4-Methyl-5-(2-phosphooxyethyl)thiazole + 4-Amino-5-hydroxymethyl-2-methylpyrimidine diphosphate => Thiamin monophosphate. 4-Amino-5-hydroxymethyl-2-methylpyrimidine diphosphate + 4-Methyl-5-(2-phosphooxyethyl)thiazole <=> Diphosphate + Thiamin monophosphate (R03223, EC 2.5.1.3). Catalysed by thiamine-phosphate pyrophosphorylase: thiE.
- Menaquinone => Menaquinol. Menaquinone + H+ + NADH <=> Menaquinol + NAD+ (R02964, EC 1.6.5.2). Catalysed by NAD(P)H dehydrogenase (quinone): wrbA.
- NAD+ => NADP+. ATP + NAD+ <=> ADP + NADP+ (R00104, EC 2.7.1.23). Catalysed by NAD+ kinase: nadK (NR302_14325).
- Dihydrofolate <=> Folate. Dihydrofolate + NAD+ <=> Folate + NADH + H+ (R02235, EC 1.5.1.3). Catalysed by dihydrofolate reductase: folA.
- Folate => Tetrahydrofolate. Tetrahydrofolate + 2 NAD+ <=> Folate + 2 NADH + 2 H+ (R00937, EC 1.5.1.3). Catalysed by dihydrofolate reductase: folA.
- Tetrahydrofolate <=> THF-L-glutamate. ATP + Tetrahydrofolate + L-Glutamate <=> ADP + Orthophosphate + THF-L-glutamate (R00942, EC 6.3.2.17). Catalysed by dihydrofolate synthase / folylpolyglutamate synthase: folC.
- Folate => Tetrahydrofolate. Tetrahydrofolate + 2 NADP+ <=> Folate + 2 NADPH + 2 H+ (R00940, EC 1.5.1.3). Catalysed by dihydrofolate reductase: folA.
- Dihydrofolate <=> Folate. Dihydrofolate + NADP+ <=> Folate + NADPH + H+ (R02236, EC 1.5.1.3). Catalysed by dihydrofolate reductase: folA.
- UDP-glucuronate <=> UDP-D-galacturonate (R01385, EC 5.1.3.6). Catalysed by UDP-glucuronate 4-epimerase: NR302_10450.
- 4-Amino-5-hydroxymethyl-2-methylpyrimidine => 4-Amino-2-methyl-5-(phosphooxymethyl)pyrimidine. ATP + 4-Amino-5-hydroxymethyl-2-methylpyrimidine <=> ADP + 4-Amino-2-methyl-5-(phosphooxymethyl)pyrimidine (R03471, EC 2.7.1.49). Catalysed by hydroxymethylpyrimidine/phosphomethylpyrimidine kinase: thiD.
- 5-(2-Hydroxyethyl)-4-methylthiazole => 4-Methyl-5-(2-phosphooxyethyl)thiazole. ATP + 5-(2-Hydroxyethyl)-4-methylthiazole <=> ADP + 4-Methyl-5-(2-phosphooxyethyl)thiazole (R04448, EC 2.7.1.50). Catalysed by hydroxyethylthiazole kinase: thiM (NR302_12465).
- Enzyme N6-(dihydrolipoyl)lysine <=> Enzyme N6-(lipoyl)lysine. Enzyme N6-(dihydrolipoyl)lysine + NAD+ <=> Enzyme N6-(lipoyl)lysine + NADH + H+ (R07618, EC 1.8.1.4). Catalysed by dihydrolipoyl dehydrogenase: lpdA (NR302_03810).
- Pyridoxal <=> Pyridoxal phosphate. ATP + Pyridoxal <=> ADP + Pyridoxal phosphate (R00174, EC 2.7.1.35). Catalysed by pyridoxine kinase: pdxY (NR302_08715).
- L-Methionine => S-Adenosyl-L-methionine. Orthophosphate + Diphosphate + S-Adenosyl-L-methionine <=> ATP + L-Methionine + H2O (R00177, EC 2.5.1.6). Catalysed by S-adenosylmethionine synthetase: metK (NR302_15615).
- Nicotinamide => Nicotinate. Nicotinamide + H2O <=> Nicotinate + Ammonia (R01268, EC 3.5.1.19). Catalysed by nicotinamidase/pyrazinamidase: pncA (NR302_10530).
- Nicotinate => Nicotinate D-ribonucleotide. Nicotinate D-ribonucleotide + Diphosphate + ADP + Orthophosphate <=> Nicotinate + 5-Phospho-alpha-D-ribose 1-diphosphate + ATP + H2O + H+ (R01724, EC 6.3.4.21). Catalysed by nicotinate phosphoribosyltransferase: pncB (NR302_07000).
- Cob(I)alamin => Cobamide coenzyme. ATP + Cob(I)alamin <=> Triphosphate + Cobamide coenzyme (R01492, EC 2.5.1.17). Catalysed by cob(I)alamin adenosyltransferase: cobO.
- Pyridoxine <=> Pyridoxine phosphate. ATP + Pyridoxine <=> ADP + Pyridoxine phosphate (R01909, EC 2.7.1.35). Catalysed by pyridoxine kinase: pdxY.
- 7,8-Dihydrobiopterin => Tetrahydrobiopterin. Tetrahydrobiopterin + NADP+ <=> 7,8-Dihydrobiopterin + NADPH + H+ (R11765, EC 1.5.1.3). Catalysed by dihydrofolate reductase: folA.
- THF-polyglutamate <=> THF-polyglutamate. ATP + THF-polyglutamate(n) + L-Glutamate <=> ADP + Orthophosphate + THF-polyglutamate(n+1) (R04241, EC 6.3.2.17). Catalysed by dihydrofolate synthase / folylpolyglutamate synthase: folC.

This pathway is Biosynthesis of cofactors - Pantoea sp. SOD02.
KEGG pathway panz01240
Class: Pathway map

## Modules complete in this genome
- Riboflavin biosynthesis, plants and bacteria, GTP => riboflavin/FMN/FAD (M00125)
- Tetrahydrofolate biosynthesis, GTP => THF (M00126)
- Adenine ribonucleotide biosynthesis, IMP => ADP,ATP (M00049)
- Pyrimidine ribonucleotide biosynthesis, UMP => UDP/UTP,CDP/CTP (M00052)
- NAD biosynthesis, aspartate => quinolinate => NAD (M00115)
- Ubiquinone biosynthesis, prokaryotes, chorismate (+ polyprenyl-PP) => ubiquinol (M00117)
- Glutathione biosynthesis, glutamate => glutathione (M00118)
- Pantothenate biosynthesis, valine/L-aspartate => pantothenate (M00119)
- Coenzyme A biosynthesis, pantothenate => CoA (M00120)
- Heme biosynthesis, plants and bacteria, glutamate => heme (M00121)
- Biotin biosynthesis, pimeloyl-ACP/CoA => biotin (M00123)
- Pyridoxal phosphate biosynthesis, erythrose-4P => pyridoxal-P (M00124)
- Pimeloyl-ACP biosynthesis, BioC-BioH pathway, malonyl-ACP => pimeloyl-ACP (M00572)
- Siroheme biosynthesis, glutamyl-tRNA => siroheme (M00846)
- Lipoic acid biosynthesis, plants and bacteria, octanoyl-ACP => dihydrolipoyl-E2/H (M00881)
